One subsystem of 1260.11 (emmamglass/ProbioticsAndWomensHealth), a genome-scale metabolic model of Finegoldia magna: 3 reactions and 1 gene.
The model file names no subsystems; reactions are grouped by the subsystem or pathway that their identifiers have in BiGG, VMH, KEGG or MetaCyc, so a group may be only a fragment of its pathway.

1. (-)-Limonene,NADPH:oxygen oxidoreductase (6-hydroxylating), EC 1.14.13.48
   NADPH + O2 + H+ + Limonene -> (-)-trans-Carveol + H2O + NADP  (cytosol)
   Genes: ag:AAC25032

2. Carveol Dehydrogenase, EC 1.1.1.243
   NADP + (-)-trans-Carveol <-> Carvol + NADPH + H+  (cytosol)
   Genes: ag:AAC25032

3. (-)-Limonene,NADPH:oxygen oxidoreductase (7-hydroxylating), EC 1.14.13.49
   NADPH + O2 + H+ + Limonene -> Perillyl alcohol + H2O + NADP  (cytosol)
   Genes: ag:AAC25032

Subsystem: Monoterpenoid biosynthesis